Arginine and proline metabolism in Veillonella sp oral taxon 780 str F0422
Subsystem of AGORA2 Veillonella sp oral taxon 780 str F0422, a genome-scale metabolic model of Veillonella sp oral taxon 780 str F0422, version 2.01. It holds 15 reactions and 12 genes.

reaction | equation | compartment | EC | gene rule | PMID
5DOAN: 5-deoxyadenosine nuclosidase | 5-Deoxyadenosine + H2O → 5-deoxyribose + Adenine | cytosol | - | - | -
ADMDC: Adenosylmethionine Decarboxylase | S-Adenosyl-L-methionine + H+ → S-Adenosylmethioninamine + CO2 | cytosol | 4.1.1.50 | HMPREF9200_RS02985 | -
AMID: amidase | 4-Guanidinobutanamide + H2O → 4-Guanidinobutanoate + Ammonium | cytosol | 3.5.1.4 | HMPREF9200_RS01750 | -
AMID2: amidase | H2O + 2-Phenylacetamide → Ammonium + phenylacetate | cytosol | 3.5.1.4 | HMPREF9200_RS01750 | -
AMID4: amidase | Acetamide + H2O → Acetate + Ammonium | cytosol | 3.5.1.4 | HMPREF9200_RS01750 | -
AMID5: amidase | Acrylamide + H2O → acrylate + Ammonium | cytosol | 3.5.1.4 | HMPREF9200_RS01750 | -
ARGDC: arginine decarboxylase | L-arginine + H+ → agmatinium(2+) + CO2 | cytosol | 4.1.1.19 | HMPREF9200_RS06650 | -
CBMKr: Carbamate kinase | ATP + CO2 + Ammonium ⇌ ADP + Carbamoyl phosphate + 2 H+ | cytosol | 2.7.2.2 | HMPREF9200_RS03015 | -
EHGLAT: L-Erythro-4-Hydroxyglutamate:2-Oxoglutarate Aminotransferase | 2-Oxoglutarate + erythro-4-hydroxy-L-glutamate(1-) → 4-hydroxy-2-oxoglutarate(2-) + L-glutamate | cytosol | 2.6.1.1 | HMPREF9200_RS02805 or HMPREF9200_RS01395 or HMPREF9200_RS06730 | -
GLU5K: glutamate 5-kinase | ATP + L-glutamate → ADP + L-Glutamate 5-phosphate | cytosol | 2.7.2.11 | HMPREF9200_RS06820 | -
G5SDr: Glutamate-5-semialdehyde dehydrogenase, reversible | L-Glutamate 5-phosphate + H+ + NADPH ⇌ L-Glutamate 5-semialdehyde + NADP+ + phosphate | cytosol | 1.2.1.41 | HMPREF9200_RS06815 | -
MTAP: 5-Methylthioadenosine Phosphorylase | 5-Methylthioadenosine + phosphate → 5-Methylthio-5-deoxy-D-ribose 1-phosphate + Adenine | cytosol | 2.4.2.28 | HMPREF9200_RS01430 | -
MTRI: 5-Methylthioribose-1-Phosphate Isomerase | 5-Methylthio-5-deoxy-D-ribose 1-phosphate ⇌ 5-Methylthio-5-deoxy-D-ribulose 1-phosphate | cytosol | 5.3.1.23 | HMPREF9200_RS03860 | -
P5CRyr: L-ProlineNADP+ 5-oxidoreductase | NADP+ + L-proline ⇌ 1-Pyrroline-5-carboxylate + 2 H+ + NADPH | cytosol | 1.5.1.2 | HMPREF9200_RS05735 | -
PRO1x: L-ProlineNAD+ 5-Oxidoreductase | NAD+ + L-proline → 1-Pyrroline-5-carboxylate + 2 H+ + NADH | cytosol | 1.5.1.2, 1.5.99.8 | HMPREF9200_RS05735 | -